Secondary transporters in an organism or community that the file does not name
Subsystem of SRR9220051.asm1 (Gibbons-Lab/2021_microbiome_course_data), a genome-scale metabolic model of an organism or community that the file does not name. It holds 8 reactions and 10 genes.
The model file names no subsystems; reactions are grouped by the subsystem or pathway that their identifiers have in BiGG, VMH, KEGG or MetaCyc, so a group may be only a fragment of its pathway.

1. CAt6
   Calcium [cytosol] + Sodium [extracellular space] <=> Calcium [extracellular space] + Sodium [cytosol]
   Genes: k141_77_27

2. 2-dehydro-3-deoxy-D-gluconate transport via proton symport, reversible (DDGLCNt2r)
   2-Dehydro-3-deoxy-D-gluconate [extracellular space] + H+ [extracellular space] => 2-Dehydro-3-deoxy-D-gluconate [cytosol] + H+ [cytosol]
   Genes: k141_5_11

3. GALt2_3
   Beta D-Galactose [extracellular space] + H+ [extracellular space] => Beta D-Galactose [cytosol] + H+ [cytosol]

4. NAt6
   H+ [extracellular space] + Sodium [extracellular space] => H+ [cytosol] + Sodium [cytosol]
   Genes: k141_139_9 or k141_22_25

5. D sorbitol transport in via proton symport (SBTt2)
   H+ [extracellular space] + D-Sorbitol [extracellular space] => H+ [cytosol] + D-Sorbitol [cytosol]
   Genes: k141_212_2

6. XANt3
   Uracil [extracellular space] + Xanthine [extracellular space] => Uracil [cytosol] + Xanthine [cytosol]
   Genes: k141_25_33

7. Major Facilitator(MFS) TCDB:2.A.18.6.3 (r1143)
   L-Aspartate [extracellular space] + Sodium [extracellular space] => L-Aspartate [cytosol] + Sodium [cytosol]
   Genes: k141_105_38 or k141_265_12 or k141_46_127

8. Major Facilitator(MFS) TCDB:2.A.1.14.6 (r2136)
   Sodium [extracellular space] + Phosphate [extracellular space] => Sodium [cytosol] + Phosphate [cytosol]
   Genes: k141_47_9

Genes: k141_77_27, k141_5_11, k141_139_9, k141_22_25, k141_212_2, k141_25_33, k141_105_38, k141_265_12, k141_46_127, k141_47_9